A KEGG organism pathway
Organism: Pseudomonas sp. 31-12 (Prokaryotes > Bacteria > other Gammaproteobacteria > Pseudomonas)
The steps and any description are KEGG's general ones. This genome's genes are matched to them by orthology.
Only part of this genome's gene assignments is listed here.

Interactions and regulation (reference wiring, genes placed by orthology)
* Key: -> activation, -| inhibition, => induced expression, =| repressed expression, --- binding, -+- dissociation, ..> indirect effect, -/- lost interaction, ... state change.
* Lipopolysaccharide is linked to lptG (relation type not given)
* Heme is linked to ccmB (relation type not given)
* Urea is linked to the complex of urtE + urtD + urtC + urtB + urtA (relation type not given)
* Zinc cation is linked to znuB (relation type not given)
* Glycerol is linked to DJ564_12125 [glpT] (relation type not given)

Genes
* ccmB (DJ564_09365): heme exporter protein B [K02194]
* ftsE (DJ564_30765): cell division transport system ATP-binding protein [K09812]
* znuB (DJ564_01370): zinc ABC transporter permease subunit ZnuB [K09816]
* lptG (DJ564_06235): lipopolysaccharide export system permease protein [K11720]
* urtA (DJ564_04045): urea transport system substrate-binding protein [K11959]
* urtB (DJ564_04040): urea transport system permease protein [K11960]
* urtC (DJ564_04035): urea transport system permease protein [K11961]
* urtD (DJ564_04030): urea transport system ATP-binding protein [K11962]
* urtE (DJ564_04020): urea transport system ATP-binding protein [K11963]
* DJ564_12125: ABC transporter ATP-binding protein [K17325]

Name of this pathway: ABC transporters - Pseudomonas sp. 31-12
KEGG pathway pssz02010
Class: Environmental Information Processing > Membrane transport
